Propanoate metabolism in Homo sapiens
Subsystem of blankName (saracardoso/Metabolic_Models), a genome-scale metabolic model of Homo sapiens. It holds 21 reactions and 45 genes.

1. MAR00153, EC 6.2.1.17, 6.2.1.1, 3.1.2.2
   ATP + CoA + propanoate => AMP + PPi + propanoyl-CoA  (cytosol)
   Genes: ACSS3 or ACSS2 or ACSS1
   Evidence: PMID 11013297, 11013297, 10843999, 11150295, 1924964, 2009071, 7341659
   Rhea 20374, 20373; KEGG R00925; MetaNetX MNXR106753, MNXR95222 Closed in the default model.

2. MAR04331, EC 6.2.1.17, 6.2.1.1
   AMP + H+ + propanoyl-CoA => CoA + propinol adenylate  (cytosol)
   Genes: ACSS3 or ACSS2 or ACSS1
   Evidence: PMID 10843999, 1924964, 2009071, 2884217, 7341659
   KEGG R00926; MetaNetX MNXR105315, MNXR106754 Closed in the default model.

3. MAR08078
   H2O + OAA + propanoyl-CoA => 2-methylcitrate + CoA + H+  (cytosol)
   Rhea 57493, 57492; KEGG R00931; MetaNetX MNXR101417

4. MAR03800, EC 1.2.7.2
   2-oxobutyrate + CoA + NAD+ => CO2 + NADH + propanoyl-CoA  (mitochondria)
   Genes: BCKDHB and DLD and DBT and BCKDHA
   Evidence: PMID 2649080, 283398, 3718468, 9381974
   MetaNetX MNXR102133

5. MAR03212, EC 1.3.99.3
   FAD + propanoyl-CoA => acrylyl-CoA + FADH2  (mitochondria)
   Genes: ACAD10 or ACADM or ACADS or ACAD8 or ACAD9 or ACADSB or ACAD11
   KEGG R00924; MetaNetX MNXR103101

6. MAR03797, EC 6.2.1.17
   AMP + PPi + propanoyl-CoA => ATP + CoA + propanoate  (mitochondria)
   Genes: ACSS3 or ACSS2 or ACSS1
   Evidence: PMID 10843999, 11150295, 1924964, 2009071, 7341659
   Rhea 20376, 20373; KEGG R00925; MetaNetX MNXR106753, MNXR95222 Closed in the default model.

7. MAR04460, EC 6.2.1.1, 6.2.1.17
   ATP + H+ + propanoate => PPi + propinol adenylate  (mitochondria)
   Genes: ACSS3 or ACSS2 or ACSS1
   Evidence: PMID 10843999, 1924964, 2009071, 2884217, 7341659
   KEGG R01354; MetaNetX MNXR105322, MNXR106947 Closed in the default model.

8. Formation of 2-Methyl-3-Oxo-Valeryl Coa (MAR11486), EC 2.3.1.9
   2 propanoyl-CoA <=> CoA + 2-Methyl-3-Oxo-Valeryl Coenzyme A  (mitochondria)
   Genes: ACAT1

9. Formation of 2-Methyl-3-Oxo-Valerate (MAR11487)
   H2O + 2-Methyl-3-Oxo-Valeryl Coenzyme A => CoA + H+ + 2-Methyl-3-Oxo-Valerate  (mitochondria)

10. MAR04105, EC 4.1.1.9
   H+ + malonyl-CoA => acetyl-CoA + CO2  (cytosol)
   Genes: MLYCD
   Evidence: PMID 101148, 10455107, 15003260, 4180063, 4731972, 5578610, 9869665
   Rhea 18782, 18781; KEGG R00233; MetaNetX MNXR101412 Closed in the default model.

11. MAR04106, EC 4.1.1.9
   H+ + malonyl-CoA => acetyl-CoA + CO2  (mitochondria)
   Genes: MLYCD
   Evidence: PMID 101148, 10455107, 15003260, 4180063, 4731972, 5578610, 9869665
   Rhea 18782, 18781; KEGG R00233; MetaNetX MNXR101412 Closed in the default model.

12. MAR04107, EC 4.1.1.9
   H+ + malonyl-CoA => acetyl-CoA + CO2  (peroxisome)
   Genes: MLYCD
   Evidence: PMID 101148, 10455107, 15003260, 4180063, 4731972, 5578610, 9869665
   Rhea 18782, 18781; KEGG R00233; MetaNetX MNXR101412 Closed in the default model.

13. MAR04459, EC 6.2.1.1, 6.2.1.17
   ATP + H+ + propanoate => PPi + propinol adenylate  (cytosol)
   Genes: ACSS3 or ACSS2 or ACSS1
   Evidence: PMID 10843999, 1924964, 2009071, 2884217, 7341659
   KEGG R01354; MetaNetX MNXR105322, MNXR106947 Closed in the default model.

14. MAR04464, EC 4.1.1.4
   acetoacetate + H+ => acetone + CO2  (mitochondria)
   Evidence: PMID 4076528, 4624981, 963888
   Rhea 19730, 19729; KEGG R01366; MetaNetX MNXR95442

15. MAR04741, EC 3.1.2.4
   3-hydroxypropionyl-CoA + H2O => CoA + H+ + hydracrylate  (mitochondria)
   Genes: HIBCH
   Evidence: PMID 10989434, 8188708, 8824301
   KEGG R03158; MetaNetX MNXR94900

16. MAR04497, EC 1.1.1.59
   hydracrylate + NAD+ => 3-oxopropanoate + H+ + NADH  (mitochondria)
   Genes: DHCR24
   Evidence: PMID 13672942
   KEGG R01608; MetaNetX MNXR94902

17. MAR04282, EC 1.2.1.18, 1.2.1.27
   3-oxopropanoate + CoA + NAD+ => acetyl-CoA + CO2 + NADH  (mitochondria)
   Genes: ALDH6A1
   Evidence: PMID 10989432, 1527093, 2768248, 4285894
   Rhea 22993, 22992; KEGG R00705; MetaNetX MNXR101665 Closed in the default model.

18. MAR09803
   2 H+ + malonyl-CoA + NADPH => H2O + NADP+ + 3-oxopropionyl-CoA  (mitochondria)
   KEGG R00744; MetaNetX MNXR102146 Closed in the default model.

19. MAR09804, EC 1.1.1.-
   3-hydroxypropionyl-CoA + NADP+ => H+ + NADPH + 3-oxopropionyl-CoA  (mitochondria)
   Genes: HSD17B14 or HSD3B7 or DHRS2 or HTATIP2 or RDH10 or MDH1B or RDH12 or CBR4 or CTBP1 or RDH13 or BDH2 or HSD11B1L or SDR9C7 or SDR16C5 or HSD11B2 or SDR42E2 or SDR42E1 or WWOX or AKR1C1 or ADH5 or AKR1B10 or HSD17B11 or AKR1C4 or HSD17B8 or AKR1B15 or RDH14
   KEGG R04919; MetaNetX MNXR100685 Closed in the default model.

20. Acetate Coenzyme A Ligase (ADP-Forming) (MAR11394), EC 6.2.1.13
   ATP + CoA + propanoate => ADP + Pi + propanoyl-CoA  (cytosol)
   Genes: ACSS2
   Evidence: PMID 10843999
   Rhea 29844, 29843; MetaNetX MNXR95221 Closed in the default model.

21. Formation of 2-Methyl-3-Hydroxy-Valerate (MAR11489)
   H+ + NADH + 2-Methyl-3-Oxo-Valerate <=> NAD+ + 2-Methyl-3-Hydroxy-Valerate  (cytosol)

Genes: ACSS3, ACSS2, ACSS1, ACAD10, ACADM, ACADS, ACAD8, ACAD9, ACADSB, ACAD11, BCKDHB, DLD, DBT, BCKDHA, MLYCD, ALDH6A1, DHCR24, HIBCH, HSD17B14, HSD3B7, DHRS2, HTATIP2, RDH10, MDH1B, RDH12, CBR4, CTBP1, RDH13, BDH2, HSD11B1L, SDR9C7, SDR16C5, HSD11B2, SDR42E2, SDR42E1, WWOX, AKR1C1, ADH5, AKR1B10, HSD17B11, AKR1C4, HSD17B8, AKR1B15, RDH14, ACAT1